Arginine and proline metabolism in an organism or community that the file does not name
Subsystem of AAA278I18 (celawson87/reverseEcology), a genome-scale metabolic model of an organism or community that the file does not name. It holds 12 reactions and 12 genes.
The model file names no subsystems; reactions are grouped by the subsystem or pathway that their identifiers have in BiGG, VMH, KEGG or MetaCyc, so a group may be only a fragment of its pathway.

- NAD + L-Proline ⇌ 1-Pyrroline-5-carboxylate + H+ + NADH in the cytosol. L-Proline:NAD+ 5-oxidoreductase (EC 1.5.1.2), encoded by AAA278I18_CDS_1540.
- NADP + L-Proline ⇌ H+ + NADPH + 1-Pyrroline-5-carboxylate in the cytosol. L-Proline:NADP+ 5-oxidoreductase (EC 1.5.1.2), encoded by AAA278I18_CDS_1540.
- D-Proline + O2 → H2O2 + 1-Pyrroline-2-carboxylate in the cytosol. D-Proline:oxygen oxidoreductase (deaminating) (EC 1.4.3.3), encoded by AAA278I18_CDS_1048.
- 2,5-Dioxopentanoate + NH3 → H2O + H+ + 1-Pyrroline-4-hydroxy-2-carboxylate in the cytosol. 1-Pyrroline-4-hydroxy-2-carboxylate aminohydrolase (decyclizing) (EC 3.5.4.22), encoded by AAA278I18_CDS_1045.
- L-Glutamate + ATP + H+ ⇌ L-Glutamyl 5-phosphate + ADP in the cytosol. ATP:L-glutamate 5-phosphotransferase (EC 2.7.2.11), encoded by AAA278I18_CDS_976.
- NADPH + L-Glutamyl 5-phosphate → L-Glutamate5-semialdehyde + Phosphate + NADP in the cytosol. L-Glutamate-5-semialdehyde:NADP+ 5-oxidoreductase (phosphorylationg) (EC 1.2.1.41), encoded by AAA278I18_CDS_978.
- 4-Aminobutanal + NADP + H2O → 2 H+ + GABA + NADPH in the cytosol. 4-Aminobutyraldehyde:NAD+ oxidoreductase (EC 1.2.1.3), encoded by AAA278I18_CDS_1813 or AAA278I18_CDS_1139 or AAA278I18_CDS_1814.
- L-Glutamate + Acetyl-CoA → H+ + CoA + N-Acetyl-L-glutamate in the cytosol. Acetyl-CoA:L-glutamate N-acetyltransferase (EC 2.3.1.1), encoded by AAA278I18_CDS_1545.
- trans-4-Hydroxy-L-proline ⇌ cis-4-Hydroxy-D-proline in the cytosol. trans-4-Hydroxy-L-proline 2-epimerase (EC 5.1.1.8), encoded by AAA278I18_CDS_1044.
- cis-4-Hydroxy-D-proline + O2 → 1-Pyrroline-4-hydroxy-2-carboxylate + H2O2 in the cytosol. cis-4-Hydroxy-D-proline:oxygen oxidoreductase (deaminating) (EC 1.4.3.3), encoded by AAA278I18_CDS_1048.
- NAD + 4-Aminobutanal + H2O → NADH + 2 H+ + GABA in the cytosol. 4-aminobutanal:NAD+ 1-oxidoreductase (EC 1.2.1.-, 1.2.1.19, 1.2.1.3), encoded by AAA278I18_CDS_999 or (AAA278I18_CDS_1813 or AAA278I18_CDS_1139 or AAA278I18_CDS_1814).
- Ornithine + Carbamoylphosphate → 2 H+ + Citrulline + Phosphate in the cytosol. Carbamoyl-phosphate:L-ornithine carbamoyltransferase (EC 2.1.3.3), encoded by AAA278I18_CDS_1190.

Genes: AAA278I18_CDS_1540, AAA278I18_CDS_1048, AAA278I18_CDS_1045, AAA278I18_CDS_978, AAA278I18_CDS_976, AAA278I18_CDS_1813, AAA278I18_CDS_1139, AAA278I18_CDS_1814, AAA278I18_CDS_1545, AAA278I18_CDS_1044, AAA278I18_CDS_999, AAA278I18_CDS_1190